Purine metabolism in Streptomyces coelicolor A3(2)
Subsystem of Streptomyces coelicolor A3(2) (ModelSEED/ProjectNotebooks), a genome-scale metabolic model of Streptomyces coelicolor A3(2). It holds 70 reactions and 65 genes.
The model file names no subsystems; reactions are grouped by the subsystem or pathway that their identifiers have in BiGG, VMH, KEGG or MetaCyc, so a group may be only a fragment of its pathway.

1. 5-Phosphoribosylamine:pyrophosphate phosphoribosyltransferase (rxn00790), EC 2.4.2.14
   L-Glutamine + H2O + PRPP → PPi + 5-Phosphoribosylamine + L-Glutamate  (cytosol)
   Genes: peg_4042

2. 5-Phospho-D-ribosylamine:glycine ligase (ADP-forming) (rxn02895), EC 6.3.4.13
   5-Phosphoribosylamine + Glycine + ATP → GAR + ADP + H+ + Phosphate  (cytosol)
   Genes: peg_4024

3. 10-Formyltetrahydrofolate:5'-phosphoribosylglycinamide (rxn03004), EC 2.1.2.2
   GAR + 10-Formyltetrahydrofolate ⇌ H+ + N-Formyl-GAR + Tetrahydrofolate  (cytosol)
   Genes: peg_4768

4. 10-Formyltetrahydrofolate:5'-phosphoribosyl-5-amino-4- (rxn03137), EC 2.1.2.3
   AICAR + 10-Formyltetrahydrofolate ⇌ FAICAR + Tetrahydrofolate  (cytosol)
   Genes: peg_4769

5. IMP 1,2-hydrolase (decyclizing) (rxn00832), EC 2.1.2.3, 3.5.4.10
   H2O + IMP ⇌ FAICAR  (cytosol)
   Genes: peg_4769

6. 5'-Phosphoribosylformylglycinamide:L-glutamine amido-ligase (rxn03084), EC 6.3.5.3
   L-Glutamine + H2O + N-Formyl-GAR + ATP → ADP + L-Glutamate + H+ + 5'-Phosphoribosylformylglycinamidine + Phosphate  (cytosol)
   Genes: peg_4033 and peg_4034 and peg_4035

7. 2-(Formamido)-N1-(5-phosphoribosyl)acetamidine cyclo-ligase (rxn02937), EC 6.3.3.1
   5'-Phosphoribosylformylglycinamidine + ATP ⇌ ADP + H+ + Phosphate + AIR  (cytosol)
   Genes: peg_4043

8. Guanosine 5'-triphosphate pyrophosphohydrolase (rxn00301), EC 3.6.1.19, 3.6.1.8
   H2O + GTP → PPi + GMP  (cytosol)
   Genes: peg_3061

9. Guanosine 5'-monophosphate phosphohydrolase (rxn00913), EC 3.1.3.5
   H2O + GMP → Guanosine + H+ + Phosphate  (cytosol)
   Genes: peg_4108

10. Guanosine ribohydrolase (rxn01226), EC 3.2.2.1, 3.2.2.8
   H2O + Guanosine ⇌ Guanine + D-Ribose  (cytosol)
   Genes: peg_3736

11. Adenosine ribohydrolase (rxn00927), EC 3.2.2.1, 3.2.2.7, 3.2.2.8
   H2O + Adenosine ⇌ Adenine + D-Ribose  (cytosol)
   Genes: peg_3736

12. Inosine ribohydrolase (rxn01299), EC 3.2.2.1, 3.2.2.2, 3.2.2.8
   H2O + Inosine ⇌ HYXN + D-Ribose  (cytosol)
   Genes: peg_3736

13. Xanthosine ribohydrolase (rxn01545), EC 3.2.2.1, 3.2.2.8
   H2O + Xanthosine ⇌ XAN + D-Ribose  (cytosol)
   Genes: peg_3736

14. Xanthosine:orthophosphate ribosyltransferase (rxn01649), EC 2.4.2.-, 2.4.2.1
   H+ + Phosphate + Xanthosine ⇌ XAN + Ribose 1-phosphate  (cytosol)
   Genes: peg_4872

15. Xanthine:NAD+ oxidoreductase (rxn01297), EC 1.17.1.4
   H2O + NAD + HYXN ⇌ NADH + XAN + H+  (cytosol)
   Genes: peg_1099 or peg_6117 or peg_660 or peg_6116 or peg_661 or peg_1101 or peg_6115 or peg_1100 or peg_659 or peg_4926 or peg_4927 or peg_2904 or peg_2903 or peg_2902

16. xanthine:NAD+ oxidoreductase (rxn01522), EC 1.1.1.204, 1.17.1.4
   H2O + XAN + NAD ⇌ NADH + H+ + Urate  (cytosol)
   Genes: peg_1099 or peg_6117 or peg_660 or peg_6116 or peg_661 or peg_1101 or peg_6115 or peg_1100 or peg_4926 or peg_4927 or peg_659

17. Urate:oxygen oxidoreductase (rxn01523), EC 1.7.3.3
   H2O + O2 + Urate ⇌ H2O2 + 5-Hydroxyisourate  (cytosol)
   Genes: peg_6154 or peg_4814

18. XMP:pyrophosphate phosphoribosyltransferase (rxn01544), EC 2.4.2.22, 2.4.2.8
   XAN + PRPP → XMP + PPi  (cytosol)
   Genes: peg_3365

19. Xanthosine-5'-phosphate:L-glutamine amido-ligase (AMP-forming) (rxn00917), EC 6.3.5.2
   L-Glutamine + XMP + H2O + ATP → PPi + AMP + L-Glutamate + H+ + GMP  (cytosol)
   Genes: peg_4740

20. ATP:(d)GMP phosphotransferase (rxn00239), EC 2.7.4.8
   ATP + GMP ⇌ GDP + ADP  (cytosol)
   Genes: peg_1446

21. IMP:NAD+ oxidoreductase (rxn00834), EC 1.1.1.205
   H2O + IMP + NAD ⇌ XMP + NADH + H+  (cytosol)
   Genes: peg_1428 or peg_4725 or peg_4726

22. Xanthosine 5'-phosphate phosphohydrolase (rxn01961), EC 3.1.3.5
   XMP + H2O → H+ + Phosphate + Xanthosine  (cytosol)
   Genes: peg_4108

23. guanosine:orthophosphate ribosyltransferase (rxn01548), EC 2.4.2.1, 2.4.2.15
   Guanosine + H+ + Phosphate ⇌ Ribose 1-phosphate + Guanine  (cytosol)
   Genes: peg_4872

24. GMP:pyrophosphate phosphoribosyltransferase (rxn00915), EC 2.4.2.22, 2.4.2.7, 2.4.2.8
   PRPP + Guanine → PPi + GMP  (cytosol)
   Genes: peg_3365

25. Deoxyguanosine:orthophosphate ribosyltransferase (rxn01446), EC 2.4.2.1, 2.4.2.4
   H+ + Phosphate + Deoxyguanosine ⇌ deoxyribose-1-phosphate + Guanine  (cytosol)
   Genes: peg_4872

26. Deoxyadenosine:orthophosphate ribosyltransferase (rxn01859), EC 2.4.2.1
   H+ + Phosphate + Deoxyadenosine ⇌ deoxyribose-1-phosphate + Adenine  (cytosol)
   Genes: peg_4872

27. AMP:pyrophosphate phosphoribosyltransferase (rxn00139), EC 2.4.2.7, 2.4.2.8
   PRPP + Adenine → PPi + AMP  (cytosol)
   Genes: peg_1481

28. Adenosine:orthophosphate ribosyltransferase (rxn01138), EC 2.4.2.1
   Adenosine + H+ + Phosphate ⇌ Ribose 1-phosphate + Adenine  (cytosol)
   Genes: peg_4872

29. inosine:orthophosphate ribosyltransferase (rxn01358), EC 2.4.2.1, 2.4.2.15
   H+ + Phosphate + Inosine ⇌ Ribose 1-phosphate + HYXN  (cytosol)
   Genes: peg_4872

30. IMP:pyrophosphate phosphoribosyltransferase (rxn00836), EC 2.4.2.8
   PRPP + HYXN → PPi + IMP  (cytosol)
   Genes: peg_3365

31. Inosine 5'-monophosphate phosphohydrolase (rxn00831), EC 3.1.3.5, 3.1.3.99
   H2O + IMP → H+ + Phosphate + Inosine  (cytosol)
   Genes: peg_4108

32. IMP:L-aspartate ligase (GDP-forming) (rxn00838), EC 6.3.4.4
   IMP + GTP + L-Aspartate → GDP + 2 H+ + Phosphate + Adenylosuccinate  (cytosol)
   Genes: peg_3586

33. N6-(1,2-Dicarboxyethyl)AMP AMP-lyase (rxn00800), EC 4.3.2.2
   Adenylosuccinate ⇌ Fumarate + AMP  (cytosol)
   Genes: peg_1221

34. 1-(5'-Phosphoribosyl)-5-amino-4-(N-succinocarboxamide)-imidazole (rxn03136), EC 4.3.2.2
   SAICAR ⇌ Fumarate + AICAR  (cytosol)
   Genes: peg_1221

35. Deoxyinosine:orthophosphate ribosyltransferase (rxn01985), EC 2.4.2.1, 2.4.2.4
   H+ + Phosphate + Deoxyinosine ⇌ deoxyribose-1-phosphate + HYXN  (cytosol)
   Genes: peg_4872

36. ATP:GTP 3'-pyrophosphotransferase (rxn00303), EC 2.7.6.5
   ATP + GTP ⇌ AMP + Guanosine 5'-triphosphate,3'-diphosphate  (cytosol)
   Genes: peg_1480

37. 2'-Deoxyinosine-5'-triphosphate pyrophosphohydrolase (rxn02518), EC 3.6.1.-, 3.6.1.19
   H2O + dITP → PPi + dIMP  (cytosol)
   Genes: peg_3061

38. ATP:nucleoside-diphosphate phosphatransferase (rxn00515), EC 2.7.4.6
   ATP + IDP ⇌ ITP + ADP  (cytosol)
   Genes: peg_2577

39. Inosine 5'-triphosphate pyrophosphohydrolase (rxn00514), EC 3.6.1.-, 3.6.1.19, 3.6.1.8
   H2O + ITP → PPi + IMP  (cytosol)
   Genes: peg_3061

40. 1-(5-Phospho-D-ribosyl)-5-amino-4-imidazolecarboxylate carboxy-lyase (rxn02938), EC 4.1.1.21
   H+ + 5'-Phosphoribosyl-4-carboxy-5-aminoimidazole → CO2 + AIR  (cytosol)
   Genes: peg_3021 and peg_3022

41. ADPribose ribophosphohydrolase (rxn00775), EC 3.6.1.-, 3.6.1.13, 3.6.1.21
   H2O + ADPribose → AMP + ribose-5-phosphate  (cytosol)
   Genes: peg_1742

42. 2',3'-Cyclic AMP 3'-nucleotidohydrolase (rxn02521), EC 3.1.4.16
   H2O + 2',3'-Cyclic AMP → 3'-AMP  (cytosol)
   Genes: peg_1981

43. Adenosine 5'-monophosphate phosphohydrolase (rxn00132), EC 3.1.3.5
   H2O + AMP → Adenosine + H+ + Phosphate  (cytosol)
   Genes: peg_4108

44. ATP:adenosine 5'-phosphotransferase (rxn00134), EC 2.7.1.20, 2.7.1.74
   Adenosine + ATP ⇌ AMP + ADP  (cytosol)
   Genes: peg_2124

45. Adenosine aminohydrolase (rxn01137), EC 3.5.4.4
   H2O + Adenosine + H+ → NH3 + Inosine  (cytosol)
   Genes: peg_5611 or peg_4599 or peg_2511 or peg_7202 or peg_4856

46. ATP:sulfate adenylyltransferase (rxn00379), EC 2.7.7.4
   H+ + Sulfate + ATP ⇌ PPi + APS  (cytosol)
   Genes: peg_6043 and peg_6042

47. ATP:adenylylsulfate 3'-phosphotransferase (rxn00361), EC 2.7.1.25
   ATP + APS ⇌ ADP + 3-phosphoadenylylsulfate  (cytosol)
   Genes: peg_6044

48. 2',3'-Cyclic GMP 3'-nucleotidohydrolase (rxn03483), EC 3.1.4.16
   H2O + 2',3'-Cyclic GMP → Gp  (cytosol)
   Genes: peg_1981

49. Ribonucleotide reductase: GDP (rxn05233), EC 1.17.4.1
   GDP + trdrd → H2O + trdox + dGDP  (cytosol)
   Genes: peg_5181 and peg_5180

50. ATP:(d)GMP phosphotransferase (rxn01509), EC 2.7.4.12, 2.7.4.8
   dGMP + ATP ⇌ dGDP + ADP  (cytosol)
   Genes: peg_1446

51. ATP:nucleoside-diphosphate phosphatransferase (rxn01353), EC 2.7.4.6
   dGDP + ATP ⇌ dGTP + ADP  (cytosol)
   Genes: peg_2577

52. 2'-Deoxyguanosine 5'-triphosphate pyrophosphohydrolase (rxn01351), EC 3.6.1.-, 3.6.1.19
   H2O + dGTP → PPi + dGMP  (cytosol)
   Genes: peg_3061

53. 2'-Deoxyguanosine 5'-monophosphate phosphohydrolase (rxn01445), EC 3.1.3.5
   H2O + dGMP → H+ + Phosphate + Deoxyguanosine  (cytosol)
   Genes: peg_4108

54. dGTP triphosphohydrolase (rxn01352), EC 3.1.5.1
   H2O + dGTP ⇌ Triphosphate + H+ + Deoxyguanosine  (cytosol)
   Genes: peg_2435

55. Ribonucleotide reductase: ADP (rxn05231), EC 1.17.4.1
   ADP + trdrd → H2O + trdox + dADP  (cytosol)
   Genes: peg_5181 and peg_5180

56. ATP:nucleoside-diphosphate phosphatransferase (rxn00839), EC 2.7.4.6
   ATP + dADP ⇌ dATP + ADP  (cytosol)
   Genes: peg_2577

57. ATP:AMP phosphotransferase (rxn01127), EC 2.7.4.11, 2.7.4.3
   ATP + dAMP ⇌ ADP + dADP  (cytosol)
   Genes: peg_4678

58. XTP pyrophosphohydrolase (rxn01962), EC 3.6.1.-, 3.6.1.19, 3.6.1.66
   H2O + XTP → XMP + PPi  (cytosol)
   Genes: peg_3061

59. 2'-Deoxyadenosine 5'-monophosphate phosphohydrolase (rxn01507), EC 3.1.3.5
   H2O + dAMP → H+ + Phosphate + Deoxyadenosine  (cytosol)
   Genes: peg_4108

60. Deoxyadenosine aminohydrolase (rxn01858), EC 3.5.4.4
   H2O + H+ + Deoxyadenosine → NH3 + Deoxyinosine  (cytosol)
   Genes: peg_5611 or peg_4599 or peg_2511 or peg_7202 or peg_4856

61. Allantoate amidinohydrolase (rxn01746), EC 3.5.3.4
   H2O + Allantoate ⇌ Ureidoglycolate + Urea  (cytosol)
   Genes: peg_6193

62. Urea amidohydrolase (rxn00101), EC 3.5.1.5
   H2O + 2 H+ + Urea → CO2 + 2 NH3  (cytosol)
   Genes: peg_5478 or peg_1202 or peg_1201 or peg_5477 or peg_1203

63. ATP:nucleoside-diphosphate phosphatransferase (rxn00237), EC 2.7.4.6
   GDP + ATP ⇌ ADP + GTP  (cytosol)
   Genes: peg_2577

64. Guanosine-3',5'-bis(diphosphate) 3'-pyrophosphohydrolase (rxn00242), EC 3.1.7.2
   H2O + Guanosine 3',5'-bis(diphosphate) → PPi + GDP  (cytosol)
   Genes: peg_2588

65. 1-(5-Phosphoribosyl)-5-amino-4-carboxyimidazole:L-aspartate ligase (rxn03147), EC 6.3.2.6
   5'-Phosphoribosyl-4-carboxy-5-aminoimidazole + ATP + L-Aspartate → ADP + 2 H+ + Phosphate + SAICAR  (cytosol)
   Genes: peg_4027

66. ATP phosphohydrolase (protein-secreting) (rxn00062), EC 3.6.1.15, 3.6.1.3, 3.6.1.5
   H2O + ATP → ADP + H+ + Phosphate  (cytosol)
   Genes: none (spontaneous)

67. ATP pyrophosphate-lyase (cyclizing) (rxn00065), EC 4.6.1.1
   ATP → PPi + cAMP  (cytosol)
   Genes: peg_4883

68. ATP:AMP phosphotransferase (rxn00097), EC 2.7.4.3
   AMP + ATP ⇌ 2 ADP  (cytosol)
   Genes: peg_4678

69. rxn04457
   H+ + 5-Hydroxy-2-oxo-4-ureido-2,5-dihydro-1H-imidazole-5-carboxylate → CO2 + (R)-Allantoin  (cytosol)
   Genes: none (spontaneous)

70. rxn04456, EC 4.1.1.-
   H+ + 5-Hydroxy-2-oxo-4-ureido-2,5-dihydro-1H-imidazole-5-carboxylate → CO2 + (S)(+)-Allantoin_C4H6N4O3  (cytosol)
   Genes: none (spontaneous)

Genes: peg_4108, peg_3365, peg_4740, peg_3736, peg_4042, peg_4872, peg_3061, peg_1480, peg_2577, peg_4043, peg_3021, peg_3022, peg_1742, peg_5611, peg_4599, peg_2511, peg_7202, peg_4856, peg_1981, peg_5478, peg_1202, peg_1201, peg_5477, peg_1203, peg_2124, peg_6043, peg_6042, peg_1481, peg_6044, peg_4768, peg_1099, peg_6117, peg_660, peg_6116, peg_661, peg_1101, peg_6115, peg_1100, peg_659, peg_4926, peg_4927, peg_2904, peg_2903, peg_2902, peg_4769, peg_1428, peg_4725, peg_4726, peg_3586, peg_5181, peg_5180, peg_4033, peg_4034, peg_4035, peg_1221, peg_6154, peg_4814, peg_6193, peg_1446, peg_4678, peg_2435, peg_4024, peg_2588, peg_4027, peg_4883